Klebsiella_pneumoniae_subsp._pneumoniae_HS11286_Metacyc (JunGeng/Microbiota-D3): Entner-Doudoroff pathway II (non-phosphorylative)
Organism: Klebsiella pneumoniae subsp. pneumoniae HS11286
3 reactions and 7 genes.

reaction | equation | compartment | EC | gene rule | PMID
glycerate 2-kinase | ATP + (R)-glycerate -> 2-phospho-D-glycerate + ADP + H+ | system | 2.7.1.165 | KPHS_21580 [YP_005226458.1] or KPHS_26290 [YP_005226929.1] or KPHS_42060 [YP_005228506.1] or KPHS_46710 [YP_005228971.1] | -
enolase;phosphoglycerate enolase;phosphopyruvate hydratase | 2-phospho-D-glycerate <-> phosphoenolpyruvate + H2O | system | 4.2.1.11 | KPHS_42000 [YP_005228500.1] | -
pyruvate kinase | ADP + phosphoenolpyruvate + H+ -> ATP + pyruvate | system | 2.7.1.40 | KPHS_31180 [YP_005227418.1] or KPHS_33900 [YP_005227690.1] | -

Genes: KPHS_21580, KPHS_26290, KPHS_42060, KPHS_46710, KPHS_42000, KPHS_31180, KPHS_33900